Glycine, serine and threonine metabolism in Ruminococcus callidus (metagenomic species pangenome msp_0262)
Subsystem of Gut microbiome atlas model msp_0262, a genome-scale metabolic model of Ruminococcus callidus (metagenomic species pangenome msp_0262). It holds 21 reactions.
The model file names no subsystems; reactions are grouped by the subsystem or pathway that their identifiers have in BiGG, VMH, KEGG or MetaCyc, so a group may be only a fragment of its pathway.

1. ATP:L-aspartate 4-phosphotransferase (rxn00337), EC 2.7.2.4
   ATP + L-Aspartate + H+ ⇌ ADP + 4-Phospho-L-aspartate  (cytosol)

2. L-Aspartate-4-semialdehyde:NADP+ oxidoreductase (phosphorylating) (rxn01643), EC 1.2.1.11
   NADP + Phosphate + L-Aspartate4-semialdehyde ⇌ NADPH + 4-Phospho-L-aspartate  (cytosol)

3. L-O-Phosphoserine phosphohydrolase (rxn00420), EC 3.1.3.3
   H2O + phosphoserine → Phosphate + L-Serine + H+  (cytosol)

4. L-serine ammonia-lyase (rxn00165), EC 4.2.1.13, 4.3.1.15, 4.3.1.17, 4.3.1.19
   L-Serine → NH3 + Pyruvate  (cytosol)

5. 5,10-Methylenetetrahydrofolate:glycine hydroxymethyltransferase (rxn00692), EC 2.1.2.1
   H2O + Glycine + 5-10-Methylenetetrahydrofolate ⇌ L-Serine + Tetrahydrofolate  (cytosol)

6. L-Serine hydro-lyase (adding indoleglycerol-phosphate) (rxn01964), EC 4.2.1.20
   L-Serine + Indoleglycerol phosphate → H2O + L-Tryptophan + Glyceraldehyde3-phosphate  (cytosol)

7. L-Cystathionine Lysteine-lyase (deaminating) (rxn00742), EC 4.4.1.1
   H2O + Cystathionine ⇌ NH3 + L-Cysteine + 2-Oxobutyrate  (cytosol)

8. L-Threonine:NAD+ oxidoreductase (rxn01068), EC 1.1.1.103
   NADH + H+ + L-2-Amino-acetoacetate → NAD + L-Threonine  (cytosol)

9. L-threonine ammonia-lyase (rxn00737), EC 4.3.1.19
   L-Threonine → NH3 + 2-Oxobutyrate  (cytosol)

10. ATP:L-homoserine O-phosphotransferase (rxn01300), EC 2.7.1.39
   ATP + L-Homoserine → ADP + O-Phospho-L-homoserine  (cytosol)

11. O-Phospho-L-homoserine phospho-lyase (adding water) (rxn01069), EC 4.2.3.1, 4.2.99.2
   H2O + O-Phospho-L-homoserine → Phosphate + H+ + L-Threonine  (cytosol)

12. choline dehydrogenase (rxn10770), EC 1.1.1.1
   NADH + H+ + Betaine aldehyde → NAD + Choline  (cytosol)

13. rxn12191, EC 1.1.1.1
   NADPH + H+ + Betaine aldehyde → NADP + Choline  (cytosol)

14. S-Adenosyl-L-methionine:glycine methyltransferase (rxn00270), EC 2.1.1.20, 2.1.1.156
   S-Adenosyl-L-methionine + Glycine → S-Adenosyl-homocysteine + H+ + Sarcosine  (cytosol)

15. Sarcosine:oxygen oxidoreductase (demethylating) (rxn00433), EC 1.5.3.1
   H2O + O2 + Sarcosine → H2O2 + Glycine + Formaldehyde  (cytosol)

16. Glycine:2-oxoglutarate aminotransferase (rxn00275), EC 2.6.1.4
   2-Oxoglutarate + Glycine ⇌ L-Glutamate + Glyoxalate  (cytosol)

17. 3-Phosphoserine:2-oxoglutarate aminotransferase (rxn02914), EC 2.6.1.52
   2-Oxoglutarate + phosphoserine ⇌ L-Glutamate + 3-Phosphonooxypyruvate  (cytosol)

18. L-2,4-diaminobutyrate:2-oxoglutarate 4-aminotransferase (rxn04786), EC 2.6.1.76
   L-Glutamate + L-Aspartate4-semialdehyde ⇌ 2-Oxoglutarate + L-2,4-Diaminobutyrate  (cytosol)

19. L-2,4-diaminobutanoate carboxy-lyase (rxn07465), EC 4.1.1.86
   H+ + L-2,4-Diaminobutyrate → CO2 + 1,3-Propanediamine  (cytosol)

20. 3-Phospho-D-glycerate:NAD+ 2-oxidoreductase (rxn01101), EC 1.1.1.95
   NADH + H+ + 3-Phosphonooxypyruvate → NAD + 3-Phosphoglycerate  (cytosol)

21. glycine:lipoylprotein oxidoreductase (decarboxylating and (rxn06377), EC 1.4.4.2
   Glycine + H+ + Lipoylprotein → CO2 + S-Aminomethyldihydrolipoylprotein  (cytosol)